Butirosin and neomycin biosynthesis in Staphylococcus saprophyticus subsp. saprophyticus (strain ATCC 15305 / DSM 20229)
Subsystem of Path2Models BMID000000141366, a genome-scale metabolic model of Staphylococcus saprophyticus subsp. saprophyticus (strain ATCC 15305 / DSM 20229). It holds 3 reactions and 2 genes.
The model assigns no subsystems; reactions are grouped by the KEGG pathway of their KEGG reaction, so a group may be only a fragment of its pathway. Arrows are two-way because the pipeline did not curate directions.

- H(+) + beta-D-glucose 6-phosphate(2-) + ADP <=> ATP + D-glucopyranose in the intracellular. ATP:D-glucose 6-phosphotransferase (EC 2.7.1.1, 2.7.1.2), encoded by SSP_RS06150.
- 2 H(+) + flavin mononucleotide + NADPH <=> FMNH2 + NADP(+) in the intracellular. FMNH2:NADP+ oxidoreductase (EC 1.5.1.-, 1.5.1.29, 1.5.1.38, 1.5.1.39), encoded by ssuE.
- 2 H(+) + NADH(2-) + flavin mononucleotide <=> FMNH2 + NAD(+) in the intracellular. FMNH2:NAD+ oxidoreductase (EC 1.5.1.-, 1.5.1.29, 1.5.1.39, 1.5.1.41, 1.5.1.42), encoded by ssuE.

Genes: SSP_RS06150, ssuE